# Carbon fixation in photosynthetic organisms - Lawsonia intracellularis PHE/MN1-00
KEGG pathway lip00710
Organism: Lawsonia intracellularis PHE/MN1-00 (Prokaryotes > Bacteria > Thermodesulfobacteriota > Lawsonia)
Genes are placed on KEGG's reference pathway by orthology. The organism may not use every step.
Class: Metabolism > Energy metabolism

## Reductive pentose phosphate cycle (Calvin cycle) (module M00165, partly present)
(1) CO2 + D-Ribulose 1,5-bisphosphate => 3-Phospho-D-glycerate. Reaction R00024. No gene is listed for this step.
(2) 3-Phospho-D-glycerate => 3-Phospho-D-glyceroyl phosphate. ATP + 3-Phospho-D-glycerate <=> ADP + 3-Phospho-D-glyceroyl phosphate (R01512, EC 2.7.2.3). Catalysed by phosphoglycerate kinase: pgk (LI0464).
(3) 3-Phospho-D-glyceroyl phosphate => D-Glyceraldehyde 3-phosphate. D-Glyceraldehyde 3-phosphate + Orthophosphate + NAD+ <=> 3-Phospho-D-glyceroyl phosphate + NADH + H+ (R01061, EC 1.2.1.12). Catalysed by glyceraldehyde 3-phosphate dehydrogenase (phosphorylating): gapA (LI0764), gapB (LI1119).
(4) D-Glyceraldehyde 3-phosphate <=> Glycerone phosphate (R01015, EC 5.3.1.1). Catalysed by triosephosphate isomerase (TIM): tpiA (LI1132).
(5) D-Glyceraldehyde 3-phosphate + Glycerone phosphate => D-Fructose 1,6-bisphosphate. D-Fructose 1,6-bisphosphate <=> Glycerone phosphate + D-Glyceraldehyde 3-phosphate (R01068, EC 4.1.2.13). Catalysed by fructose-bisphosphate aldolase, class II: fba (LI0763).
(6) D-Fructose 1,6-bisphosphate => D-Fructose 6-phosphate. D-Fructose 1,6-bisphosphate + H2O <=> D-Fructose 6-phosphate + Orthophosphate (R00762, EC 3.1.3.11). Catalysed by fructose-1,6-bisphosphatase II: glpX (LI0228); fructose-1,6-bisphosphatase I: fbp (LI0369).
(7) D-Fructose 6-phosphate + D-Glyceraldehyde 3-phosphate <=> D-Erythrose 4-phosphate + D-Xylulose 5-phosphate (R01067, EC 2.2.1.1). Catalysed by transketolase: tkt (LI0219).
(8) D-Erythrose 4-phosphate + Glycerone phosphate => Sedoheptulose 1,7-bisphosphate. Sedoheptulose 1,7-bisphosphate <=> Glycerone phosphate + D-Erythrose 4-phosphate (R01829, EC 4.1.2.13). Catalysed by fructose-bisphosphate aldolase, class II: fba.
(9) From the product of step 7: D-Erythrose 4-phosphate + D-Fructose 6-phosphate => Sedoheptulose 7-phosphate + D-Glyceraldehyde 3-phosphate. Sedoheptulose 7-phosphate + D-Glyceraldehyde 3-phosphate <=> D-Erythrose 4-phosphate + D-Fructose 6-phosphate (R08575, EC 2.2.1.2). Catalysed by transaldolase: tal (LIC016).
(10) From the product of step 8: Sedoheptulose 1,7-bisphosphate => Sedoheptulose 7-phosphate. Reaction R01845. No gene is listed for this step.
(11) Sedoheptulose 7-phosphate + D-Glyceraldehyde 3-phosphate <=> D-Ribose 5-phosphate + D-Xylulose 5-phosphate (R01641, EC 2.2.1.1). Catalysed by transketolase: tkt.
(12) D-Ribose 5-phosphate <=> D-Ribulose 5-phosphate (R01056, EC 5.3.1.6). Catalysed by ribose 5-phosphate isomerase B: rpiB (LI0609).
(13) From the product of step 11: D-Xylulose 5-phosphate => D-Ribulose 5-phosphate. D-Ribulose 5-phosphate <=> D-Xylulose 5-phosphate (R01529, EC 5.1.3.1). Catalysed by ribulose-phosphate 3-epimerase: rpe (LI0218).
(14) D-Ribulose 5-phosphate => D-Ribulose 1,5-bisphosphate. Reaction R01523. No gene is listed for this step.

## Further reactions
- (S)-Malate <=> Pyruvate + CO2. (S)-Malate + NADP+ <=> Pyruvate + CO2 + NADPH + H+ (R00216, EC 1.1.1.40). Catalysed by malate dehydrogenase (oxaloacetate-decarboxylating)(NADP+): mdh (LI0351).
